Riboflavin metabolism in Turneriella parva DSM 21527
Subsystem of KBase model GCF_000266885.1, a genome-scale metabolic model of Turneriella parva DSM 21527. It holds 9 reactions and 3 genes.
The model file names no subsystems; reactions are grouped by the subsystem or pathway that their identifiers have in BiGG, VMH, KEGG or MetaCyc, so a group may be only a fragment of its pathway.

- D-Ribulose5-phosphate -> Formate + H+ + 3-4-dihydroxy-2-butanone4-phosphate in the cytosol. D-ribulose 5-phosphate formate-lyase (L-3,4-dihydroxybutan-2-one 4-phosphate-forming) (EC 4.1.99.12), encoded by TURPA_RS01095. KEGG R07281.
- 4--1-D-Ribitylamino-5-aminouracil + 3-4-dihydroxy-2-butanone4-phosphate -> 2 H2O + Phosphate + H+ + 6-7-Dimethyl-8--1-D-ribityllumazine in the cytosol. 5-amino-6-(D-ribitylamino)uracil butanedionetransferase (EC 2.5.1.78), no gene assigned. KEGG R04457.
- H+ + 2 6-7-Dimethyl-8--1-D-ribityllumazine -> Riboflavin + 4--1-D-Ribitylamino-5-aminouracil in the cytosol. 6,7-Dimethyl-8-(1-D-ribityl)lumazine:6,7-dimethyl-8-(1-D-ribityl)lumazine 2,3-butanediyltransferase (EC 2.5.1.9), no gene assigned. KEGG R00066.
- ATP + Riboflavin <-> ADP + FMN + H+ in the cytosol. ATP:riboflavin 5'-phosphotransferase (EC 2.7.1.26), encoded by TURPA_RS19645. KEGG R00549.
- ATP + FMN -> PPi + FAD in the cytosol. ATP:FMN adenylyltransferase (EC 2.7.7.2), encoded by TURPA_RS19645. KEGG R00161.
- 3 H2O + GTP -> PPi + Formate + 3 H+ + 2,5-Diamino-6-(5'-phosphoribosylamino)-4-pyrimidineone in the cytosol. GTP 7,8-8,9-dihydrolase (diphosphate-forming) (EC 3.5.4.25), encoded by TURPA_RS01095. KEGG R00425.
- H2O + H+ + 2,5-Diamino-6-(5'-phosphoribosylamino)-4-pyrimidineone -> NH3 + 5-Amino-6--5-phosphoribosylaminouracil in the cytosol. 2,5-Diamino-6-hydroxy-4-(5-phosphoribosylamino)-pyrimidine 2-aminohydrolase (EC 3.5.4.26), encoded by TURPA_RS21560. KEGG R03459.
- NADP + 5-Amino-6--5-phosphoribitylaminouracil <-> NADPH + H+ + 5-Amino-6--5-phosphoribosylaminouracil in the cytosol. 5-amino-6-(5-phosphoribitylamino)uracil:NADP+ 1'-oxidoreductase (EC 1.1.1.193), encoded by TURPA_RS21560. KEGG R03458.
- H2O + 5-Amino-6--5-phosphoribitylaminouracil -> Phosphate + 4--1-D-Ribitylamino-5-aminouracil in the cytosol. pyrimidine phosphatase (EC 3.1.3.-, 3.1.3.104), no gene assigned. KEGG R07280.